Path2Models BMID000000140976: Limonene and pinene degradation
Organism: Mesorhizobium ciceri bv. biserrulae (strain HAMBI 2942 / LMG 23838 / WSM1271)
3 reactions and 5 genes.
The model assigns no subsystems; reactions are grouped by the KEGG pathway of their KEGG reaction, so a group may be only a fragment of its pathway. Arrows are two-way because the pipeline did not curate directions.

1. Aldehyde:NAD+ oxidoreductase, EC 1.2.1.3
   H2O + perillyl aldehyde + NAD(+) <=> 2 H(+) + NADH(2-) + perillate  (intracellular)
   Genes: Mesci_0274 or Mesci_1990 or Mesci_5394

2. trans-2-Methyl-5-isopropylhexa-2,5-dienoyl-CoA hydro-lyase, EC 4.2.1.17
   3-Hydroxy-2,6-dimethyl-5-methylene-heptanoyl-CoA <=> trans-2-Methyl-5-isopropylhexa-2,5-dienoyl-CoA + H2O  (intracellular)
   Genes: Mesci_6001 or Mesci_6037

3. cis-2-Methyl-5-isopropylhexa-2,5-dienoyl-CoA hydro-lyase, EC 4.2.1.17
   3-Hydroxy-2,6-dimethyl-5-methylene-heptanoyl-CoA <=> cis-2-Methyl-5-isopropylhexa-2,5-dienoyl-CoA + H2O  (intracellular)
   Genes: Mesci_6001 or Mesci_6037